Organism: Homo sapiens
Category: Metabolite Pathway / Drug Action

Pathway: Zinc ascorbate Drug Metabolism Action Pathway (SMP0145143, PW146811)